SRR9220342.asm1 (Gibbons-Lab/2021_microbiome_course_data): Inorganic Ion Transport and Metabolism
Organism: an organism or community that the file does not name
105 reactions and 116 genes.
The model file names no subsystems; reactions are grouped by the subsystem or pathway that their identifiers have in BiGG, VMH, KEGG or MetaCyc, so a group may be only a fragment of its pathway.

reaction | equation | compartment | EC | gene rule | PMID
ASR: Arsenate reductase | Arsenate + 2 Reduced glutathione + 2 H+ => Arsenite + Oxidized glutathione + H2O | cytosol | 1.20.4.1 | k141_65_15 or (k141_207_98 and k141_35_15) | -
CA2t3pp: Calcium (Ca+2) transport out via proton antiport (periplasm) | Calcium [cytosol] + H+ [periplasm] => Calcium [periplasm] + H+ [cytosol] | several | - | k141_136_34 | -
CAt6pp: Calcium / sodium antiporter (1:1) | Calcium [cytosol] + Sodium [periplasm] <=> Calcium [periplasm] + Sodium [cytosol] | several | - | k141_162_122 | -
CPGNR2: Coprogen(Fe(III)) reductase | 2 Coprogen + Reduced FMN => 2 Coprogen unloaded (no Fe(III)) + 2 Fe2+ + FMN C17H19N4O9P + 2 H+ | cytosol | - | - | -
CPGNUtpp: Coprogen unloaded secretion | Coprogen unloaded (no Fe(III)) [cytosol] + H+ [periplasm] => Coprogen unloaded (no Fe(III)) [periplasm] + H+ [cytosol] | several | - | - | -
CPGNUtex: Coprogen unloaded secretion (extracellular) | Coprogen unloaded (no Fe(III)) [periplasm] + H+ [periplasm] => Coprogen unloaded (no Fe(III)) [extracellular space] + H+ [cytosol] | several | - | - | -
FE2t3pp: Iron (Fe+2) transport out via proton antiport (periplasm) | Fe2+ [cytosol] + H+ [periplasm] => Fe2+ [periplasm] + H+ [cytosol] | several | - | k141_148_46 | -
FE2abcpp: Iron (II) transport via ABC system (periplasm) | ATP [cytosol] + Fe2+ [periplasm] + H2O [cytosol] => ADP [cytosol] + Fe2+ [cytosol] + H+ [cytosol] + Phosphate [cytosol] | several | - | k141_124_69 or (k141_181_5 and k141_181_6 and k141_181_7 and k141_181_8) | -
FE2t2pp: Iron (II) transport in via proton symport (periplasm) | Fe2+ [periplasm] + H+ [periplasm] => Fe2+ [cytosol] + H+ [cytosol] | several | - | k141_27_27 | -
FE2tpp: Iron (+2) transport in via permease (no H+) | Fe2+ [periplasm] => Fe2+ [cytosol] | several | - | k141_33_27 | -
FEROpp: Ferroxidase | 4 Fe2+ + 4 H+ + O2 => 4 Iron (Fe3+) + 2 H2O | periplasm | 1.16.3.1 | k141_77_238 or k141_82_45 | -
FE3abcpp: Iron (III) transport via ABC system (periplasm to cytoplasm) | ATP [cytosol] + Iron (Fe3+) [periplasm] + H2O [cytosol] => ADP [cytosol] + Iron (Fe3+) [cytosol] + H+ [cytosol] + Phosphate [cytosol] | several | 3.6.3.30 | k141_187_205 or (k141_187_205 and k141_32_34) or (k141_65_83 and k141_77_104) or (k141_65_83 and k141_77_186) | -
CU1Opp: Cuprous Oxidase (Cu+1) | 4 Cu+ + 4 H+ + O2 => 4 Copper + 2 H2O | periplasm | 1.16.3 | k141_77_238 | -
CU2tpp: Copper transport in via permease (no H+) | Copper [periplasm] => Copper [cytosol] | several | - | k141_33_27 | -
CU2abcpp: Copper (Cu+2) ABC transporter (periplasm) | ATP [cytosol] + Copper [cytosol] + H2O [cytosol] => ADP [cytosol] + Copper [periplasm] + H+ [cytosol] + Phosphate [cytosol] | several | 3.6.3.4 | k141_124_131 or k141_34_9 | -
CYANSTpp: Cyanide sulfurtransferase (periplasmic) | Hydrogen cyanide + Thiosulfate => H+ + Sulfite + Thiocyanate | periplasm | 2.8.1.1 | k141_187_204 or k141_31_64 | -
DHBSZ3FEtonex: 23dhbsz3  Fe III import | 2-3-dihydroxybenzoylserine trimer-Fe-III [extracellular space] + H+ [periplasm] => 2-3-dihydroxybenzoylserine trimer-Fe-III [periplasm] + H+ [cytosol] | several | - | (k141_153_14 and k141_243_100 and k141_33_60 and k141_33_61) or (k141_153_14 and k141_33_60 and k141_33_61 and k141_93_176) | -
DHBSZ3FEabcpp: 23dhbsz3 Fe III transport via ABC system periplasm | ATP [cytosol] + 2-3-dihydroxybenzoylserine trimer-Fe-III [periplasm] + H2O [cytosol] => ADP [cytosol] + 2-3-dihydroxybenzoylserine trimer-Fe-III [cytosol] + H+ [cytosol] + Phosphate [cytosol] | several | - | k141_93_167 and k141_93_169 and k141_93_170 and k141_93_171 | -
FE3DHBZS3R: Fe(III)-(2,3-dihydroxybenzoylserine)3 reductase via NADPH | 2 2-3-dihydroxybenzoylserine trimer-Fe-III + NADPH => 2 2-3-dihydroxybenzoylserine trimer + 2 Fe2+ + 3 H+ + NADP+ | cytosol | - | k141_162_2 | -
DHBZS3H: 23DHBS polymer hydrolase | 2-3-dihydroxybenzoylserine trimer + H2O => 2-3-dihydroxybenzoylserine dimer + 2,3-dihydroxybenzoylserine + H+ | cytosol | - | k141_93_175 | -
DHBZS2H: 23DHBS polymer hydrolase | 2-3-dihydroxybenzoylserine dimer + H2O => 2 2,3-dihydroxybenzoylserine + H+ | cytosol | - | k141_93_175 | -
FEDHBZS3R1: Fe3dhbzs3 Fe III reduction and offloading | FADH2 + 2 2-3-dihydroxybenzoylserine trimer-Fe-III => 2 2-3-dihydroxybenzoylserine trimer + FAD + 2 Fe2+ + 4 H+ | cytosol | - | k141_93_175 | -
FEDHBZS3R2: Fe3dhbzs3 Fe III reduction and offloading | 2 2-3-dihydroxybenzoylserine trimer-Fe-III + Reduced FMN => 2 2-3-dihydroxybenzoylserine trimer + 2 Fe2+ + FMN C17H19N4O9P + 4 H+ | cytosol | - | k141_93_175 | -
FEDHBZS3R3: Fe3dhbzs3 Fe III reduction and offloading | 2 2-3-dihydroxybenzoylserine trimer-Fe-III + Reduced riboflavin => 2 2-3-dihydroxybenzoylserine trimer + 2 Fe2+ + 4 H+ + Riboflavin C17H20N4O6 | cytosol | - | k141_93_175 | -
FDMO: FMNH2-dependent monooxygenase | Reduced FMN + Isethionic acid + O2 => FMN C17H19N4O9P + Glycolaldehyde + H2O + H+ + Sulfite | cytosol | 1.14.14.5 | k141_110_63 | -
FDMO2: FMNH2-dependent monooxygenase (methanesulfonate) | Reduced FMN + Methanesulfonate + O2 => Formaldehyde + FMN C17H19N4O9P + H2O + H+ + Sulfite | cytosol | 1.14.14.34, 1.14.14.5 | k141_110_63 | -
FDMO3: FMNH2-dependent monooxygenase (ethanesulfonate) | Ethanesulfonate + Reduced FMN + O2 => Acetaldehyde + FMN C17H19N4O9P + H2O + H+ + Sulfite | cytosol | - | k141_110_63 | -
FDMO4: FMNH2-dependent monooxygenase (butanesulfonate) | Butanesulfonate + Reduced FMN + O2 => Butanal + FMN C17H19N4O9P + H2O + H+ + Sulfite | cytosol | 1.14.14.5 | k141_110_63 | -
FDMO6: FMNH2-dependent monooxygenase (sulfoacetate) | Reduced FMN + O2 + Sulfoacetate => FMN C17H19N4O9P + Glyoxylate + H2O + H+ + Sulfite | cytosol | - | k141_110_63 | -
FE3DCITR5: Ferric-dicitrate reductase via nadph | 2 Fe(III)dicitrate + NADPH => 4 Citrate + 2 Fe2+ + H+ + NADP+ | cytosol | - | k141_162_2 | -
FE3DCITabcpp: Iron transport from ferric-dicitrate via ABC system (periplasm) | ATP [cytosol] + Fe(III)dicitrate [periplasm] + H2O [cytosol] => ADP [cytosol] + 2 Citrate [cytosol] + Iron (Fe3+) [cytosol] + H+ [cytosol] + Phosphate [cytosol] | several | - | k141_206_17 or (k141_136_12 and k141_136_13) or (k141_206_17 and k141_206_18 and k141_206_19) or (k141_49_10 and k141_49_11 and k141_49_12 and k141_49_13) | -
FE3DHBZSabcpp: Ferric 2,3-dihydroxybenzoylserine transport via ABC system (periplasm) | ATP [cytosol] + Ferric 2,3-dihydroxybenzoylserine [periplasm] + H2O [cytosol] => ADP [cytosol] + Ferric 2,3-dihydroxybenzoylserine [cytosol] + H+ [cytosol] + Phosphate [cytosol] | several | - | k141_93_167 and k141_93_169 and k141_93_170 and k141_93_171 | -
FE3DHBZR: Release of Fe(III) from ferric 2,3-dihydroxybenzoylserine | Ferric 2,3-dihydroxybenzoylserine => 2,3-dihydroxybenzoylserine + Iron (Fe3+) | cytosol | - | - | -
FE3HOXabcpp: Ferric-dicitrate transport via ABC system (periplasm) | ATP [cytosol] + Fe(III)hydroxamate [periplasm] + H2O [cytosol] => ADP [cytosol] + Fe(III)hydroxamate [cytosol] + H+ [cytosol] + Phosphate [cytosol] | several | - | k141_206_17 and k141_206_18 and k141_206_19 | -
FE3HOXR2: Fe(III)hydroxamate reductase | 2 Fe(III)hydroxamate + Reduced FMN => 2 Fe2+ + 2 Fe(III)hydoxamate, unloaded + FMN C17H19N4O9P + 2 H+ | cytosol | - | - | -
FE3HOXUtex: Fe(III)hydroxamate unloaded secretion | Fe(III)hydoxamate, unloaded [cytosol] + H+ [periplasm] => Fe(III)hydoxamate, unloaded [periplasm] + H+ [cytosol] | several | - | - | -
FE3HOXUtpp: Fe(III)hydroxamate unloaded secretion (extracellular) | Fe(III)hydoxamate, unloaded [periplasm] + H+ [periplasm] => Fe(III)hydoxamate, unloaded [extracellular space] + H+ [cytosol] | several | - | - | -
FEENTERabcpp: Fe-enterobactin transport via ABC system (periplasm) | ATP [cytosol] + Fe-enterobactin [periplasm] + H2O [cytosol] => ADP [cytosol] + Fe-enterobactin [cytosol] + H+ [cytosol] + Phosphate [cytosol] | several | 3.6.3.34 | k141_93_167 and k141_93_169 and k141_93_170 and k141_93_171 | -
ENTERES2: Enterochelin Esterase (Fe containing) | Fe-enterobactin + 3 H2O => 3 2,3-dihydroxybenzoylserine + Iron (Fe3+) + 2 H+ | cytosol | - | k141_93_175 | -
FEENTERES: Enterochelin Esterase (Fe containing) | Fe-enterobactin + H2O + H+ => 2-3-dihydroxybenzoylserine trimer-Fe-III | cytosol | - | k141_93_175 | -
FEENTERR1: Fe-enterobactin reduction (Fe(III)-unloading) | FADH2 + 2 Fe-enterobactin => 2 Enterochelin + FAD + 2 Fe2+ + 2 H+ | cytosol | - | k141_93_175 | -
ENTERES: Enterochelin Esterase | Enterochelin + 3 H2O => 3 2,3-dihydroxybenzoylserine + 2 H+ | cytosol | 3.1.1 | k141_93_175 | -
ENTERH: Enterobactin hydrolase | Enterochelin + H2O => 2-3-dihydroxybenzoylserine trimer | cytosol | - | k141_93_175 | -
FEENTERR2: Fe-enterobactin reduction (Fe(III)-unloading) | 2 Fe-enterobactin + Reduced FMN => 2 Enterochelin + 2 Fe2+ + FMN C17H19N4O9P + 2 H+ | cytosol | - | k141_93_175 | -
FEENTERR3: Fe-enterobactin reduction (Fe(III)-unloading) | 2 Fe-enterobactin + Reduced riboflavin => 2 Enterochelin + 2 Fe2+ + 2 H+ + Riboflavin C17H20N4O6 | cytosol | - | k141_93_175 | -
FEENTERR4: Fe-enterobactin reduction via nadph | 2 Fe-enterobactin + NADPH => 2 Enterochelin + 2 Fe2+ + H+ + NADP+ | cytosol | - | k141_162_2 | -
FEENTERtex: Enterochelin transport (secretion periplasm) | Enterochelin [periplasm] + H+ [periplasm] => Enterochelin [extracellular space] + H+ [cytosol] | several | - | k141_33_31 | -
FEOXAMabcpp: Ferroxamine transport via ABC system (periplasm) | ATP [cytosol] + Generic ferrioxamine-Fe-III [periplasm] + H2O [cytosol] => ADP [cytosol] + Generic ferrioxamine-Fe-III [cytosol] + H+ [cytosol] + Phosphate [cytosol] | several | - | k141_206_17 or (k141_136_12 and k141_136_13) or (k141_206_17 and k141_206_18 and k141_206_19) | -
FEOXAMR1: Ferroxamine reductase | FADH2 + 2 Generic ferrioxamine-Fe-III => FAD + 2 Fe2+ + 2 Ferroxamine minus Fe(3) + 2 H+ | cytosol | - | k141_105_21 or k141_77_78 | -
FEOXAMUtpp: Ferroxamine (minus Fe3) secretion (to periplasm) | Ferroxamine minus Fe(3) [cytosol] + H+ [periplasm] => Ferroxamine minus Fe(3) [periplasm] + H+ [cytosol] | several | - | - | -
FEOXAMUtex: Ferroxamine (minus Fe3) secretion (to extracellular) | Ferroxamine minus Fe(3) [periplasm] + H+ [periplasm] => Ferroxamine minus Fe(3) [extracellular space] + H+ [cytosol] | several | - | - | -
FEOXAMR2: Ferroxamine reductase | 2 Generic ferrioxamine-Fe-III + Reduced FMN => 2 Fe2+ + 2 Ferroxamine minus Fe(3) + FMN C17H19N4O9P + 2 H+ | cytosol | - | k141_105_21 or k141_77_78 | -
FEOXAMR3: Ferroxamine reductase | 2 Generic ferrioxamine-Fe-III + Reduced riboflavin => 2 Fe2+ + 2 Ferroxamine minus Fe(3) + 2 H+ + Riboflavin C17H20N4O6 | cytosol | - | k141_105_21 or k141_77_78 | -
HG2abcpp: Mercury (Hg+2) ABC transporter (periplasm) | ATP [cytosol] + H2O [cytosol] + Mercury charged 2 [cytosol] => ADP [cytosol] + H+ [cytosol] + Mercury charged 2 [periplasm] + Phosphate [cytosol] | several | - | k141_124_131 | -
HG2t3pp: Mercury (Hg+2) transport out via proton antiport (periplasm) | H+ [periplasm] + Mercury charged 2 [cytosol] => H+ [cytosol] + Mercury charged 2 [periplasm] | several | - | k141_148_46 | -
MG2tpp: Magnesium (+2) transport in via diffusion | Magnesium [periplasm] => Magnesium [cytosol] | several | - | k141_195_52 or k141_31_96 | -
MG2uabcpp: Magnesium (Mg+2) ABC transporter (ubtake, periplasm) | ATP [cytosol] + H2O [cytosol] + Magnesium [periplasm] => ADP [cytosol] + H+ [cytosol] + Magnesium [cytosol] + Phosphate [cytosol] | several | 3.6.3.2 | k141_35_29 or k141_52_112 | -
MOBDabcpp: Molybdate transport via ABC system (periplasm) | ATP [cytosol] + H2O [cytosol] + Molybdate [periplasm] => ADP [cytosol] + H+ [cytosol] + Molybdate [cytosol] + Phosphate [cytosol] | several | 3.6.3.29 | k141_93_5 or (k141_93_4 and k141_93_5) or (k141_65_81 and k141_65_82 and k141_65_83) or (k141_93_4 and k141_93_5 and k141_93_6) or (k141_148_49 and k141_65_81 and k141_65_82 and k141_65_83) or (k141_65_80 and k141_65_81 and k141_65_82 and k141_65_83) | -
N2Otpp: Nitrious oxide transport (diffusion) | Nitrous oxide [periplasm] <=> Nitrous oxide [cytosol] | several | - | none (spontaneous) | -
NAt3_1p5pp: Sodium proton antiporter (H:NA is 1.5) (periplasm) | 3 H+ [periplasm] + 2 Sodium [cytosol] => 3 H+ [cytosol] + 2 Sodium [periplasm] | several | - | k141_19_4 | -
NAt3_2pp: Sodium proton antiporter (H:NA is 2) (periplasm) | 2 H+ [periplasm] + Sodium [cytosol] => 2 H+ [cytosol] + Sodium [periplasm] | several | - | k141_77_133 | -
NAt3pp: Sodium transport out via proton antiport (cytoplasm to periplasm) | H+ [periplasm] + Sodium [cytosol] => H+ [cytosol] + Sodium [periplasm] | several | - | k141_124_14 or k141_136_34 or k141_136_4 or k141_183_25 or k141_236_73 or k141_34_15 | -
NH4tpp: Ammonia reversible transport (periplasm) | Ammonium [periplasm] <=> Ammonium [cytosol] | several | - | k141_34_41 (can also be spontaneous) | -
NOtpp: NO transport (diffusion) | Nitric oxide [periplasm] <=> Nitric oxide [cytosol] | several | - | none (spontaneous) | -
O2tpp: O2 transport via diffusion (periplasm) | O2 [periplasm] <=> O2 [cytosol] | several | - | none (spontaneous) | -
PIt2rpp: Phosphate reversible transport via symport (periplasm) | H+ [periplasm] + Phosphate [periplasm] => H+ [cytosol] + Phosphate [cytosol] | several | - | k141_33_77 or k141_35_4 | -
PItpp: Phosphate export via facillated diffusion (periplasm) | Phosphate [cytosol] => Phosphate [periplasm] | several | - | k141_201_33 | -
PIuabcpp: Phosphate transport via ABC system (uptake, periplasm) | ATP [cytosol] + H2O [cytosol] + Phosphate [periplasm] => ADP [cytosol] + H+ [cytosol] + 2 Phosphate [cytosol] | several | 3.6.3.27 | (k141_30_24 and k141_30_25 and k141_30_26) or (k141_30_23 and k141_30_24 and k141_30_25 and k141_30_26) | -
SALCHS4FEabcpp: Salmochelin S4 Fe III transport via ABC system periplasm | ATP [cytosol] + H2O [cytosol] + Salmochelin-S4-Fe-III [periplasm] => ADP [cytosol] + H+ [cytosol] + Phosphate [cytosol] + Salmochelin-S4-Fe-III [cytosol] | several | - | k141_93_167 and k141_93_169 and k141_93_170 and k141_93_171 | -
SALCHS4FER2: Salmochelin S4 Fe III reduction Fe III unloading | Reduced FMN + 2 Salmochelin-S4-Fe-III => 2 Fe2+ + FMN C17H19N4O9P + 4 H+ + 2 Salmochelin-S4 | cytosol | - | - | -
SALCHS4tex: Salmochelin S4 transport secretion periplasm | H+ [periplasm] + Salmochelin-S4 [periplasm] => H+ [cytosol] + Salmochelin-S4 [extracellular space] | several | - | - | -
SELTt: Selenite transport via diffusion, cytosol | Selenite [extracellular space] <=> Selenite [cytosol] | several | - | - | -
SELabcpp: Selenatenate transport via ABC system (periplasm) | ATP [cytosol] + H2O [cytosol] + Selenate [periplasm] => ADP [cytosol] + H+ [cytosol] + Phosphate [cytosol] + Selenate [cytosol] | several | - | (k141_103_59 and k141_103_60 and k141_103_61) or (k141_110_62 and k141_110_64 and k141_110_65) or (k141_148_49 and k141_65_81 and k141_65_83) or (k141_148_49 and k141_65_81 and k141_65_82 and k141_65_83) or (k141_65_80 and k141_65_81 and k141_65_82 and k141_65_83) | -
SELR: Selenate reductase | Menaquinol 8 + Selenate => H2O + Menaquinone 8 + Selenite | cytosol | - | k141_61_22 or (k141_151_30 and k141_151_31) or (k141_151_30 and k141_151_31 and k141_151_32) | -
SELtpp: Selenate transport via proton symport (periplasm) | 2 H+ [periplasm] + Selenate [periplasm] => 2 H+ [cytosol] + Selenate [cytosol] | several | - | k141_65_80 and k141_65_81 and k141_65_82 and k141_65_83 | -
SLNTabcpp: Selenite ABC transporter (periplasm) | ATP [cytosol] + H2O [cytosol] + Selenite [periplasm] => ADP [cytosol] + H+ [cytosol] + Phosphate [cytosol] + Selenite [cytosol] | several | - | (k141_148_49 and k141_65_81 and k141_65_82 and k141_65_83) or (k141_65_80 and k141_65_81 and k141_65_82 and k141_65_83) | -
SLNTtpp: Selenite transport via proton symport (periplasm) | H+ [periplasm] + Selenite [periplasm] => H+ [cytosol] + Selenite [cytosol] | several | - | k141_65_80 and k141_65_81 and k141_65_82 and k141_65_83 | -
SO4t2pp: Sulfate transport in via proton symport (periplasm to cytoplasm) | H+ [periplasm] + Sulfate [periplasm] => H+ [cytosol] + Sulfate [cytosol] | several | - | k141_136_23 or k141_65_91 | -
SULabcpp: Sulfate transport via ABC system (periplasm) | ATP [cytosol] + H2O [cytosol] + Sulfate [periplasm] => ADP [cytosol] + H+ [cytosol] + Phosphate [cytosol] + Sulfate [cytosol] | several | 3.6.3.25 | (k141_65_81 and k141_65_82 and k141_65_83) or (k141_93_4 and k141_93_5 and k141_93_6) or (k141_148_49 and k141_65_81 and k141_65_82 and k141_65_83) or (k141_65_80 and k141_65_81 and k141_65_82 and k141_65_83) | -
TSULabcpp: Thiosulfate transport via ABC system (periplasm) | ATP [cytosol] + H2O [cytosol] + Thiosulfate [periplasm] => ADP [cytosol] + H+ [cytosol] + Phosphate [cytosol] + Thiosulfate [cytosol] | several | 3.6.3.25 | (k141_65_81 and k141_65_82 and k141_65_83) or (k141_148_49 and k141_65_81 and k141_65_82 and k141_65_83) or (k141_65_80 and k141_65_81 and k141_65_82 and k141_65_83) | -
CD2abcpp: Cadmium (Cd+2) ABC transporter (periplasm) | ATP [cytosol] + Cadmium [cytosol] + H2O [cytosol] => ADP [cytosol] + Cadmium [periplasm] + H+ [cytosol] + Phosphate [cytosol] | several | 3.6.3.3, 3.6.3.46 | k141_124_131 | -
CD2tpp: Cadmium (+2) transport in via permease (no H+) | Cadmium [periplasm] => Cadmium [cytosol] | several | - | k141_33_27 | -
CD2t3pp: Cadmium (Cd+2) transport out via proton antiport (periplasm) | Cadmium [cytosol] + H+ [periplasm] => Cadmium [periplasm] + H+ [cytosol] | several | - | k141_148_46 or k141_93_17 | -
CLt3_2pp: Chloride transport out via proton antiport (2:1) (periplasm) | 2 Chloride [cytosol] + H+ [periplasm] => 2 Chloride [periplasm] + H+ [cytosol] | several | - | k141_151_28 or k141_206_21 | -
CLtipp: Chloride ion transport in via diffusion (periplasm) | Chloride [periplasm] => Chloride [cytosol] | several | - | k141_151_28 | -
COBALT2abcpp: Cobalt (Co+2) ABC transporter (periplasm) | ATP [cytosol] + Co2+ [cytosol] + H2O [cytosol] => ADP [cytosol] + Co2+ [periplasm] + H+ [cytosol] + Phosphate [cytosol] | several | - | k141_124_131 or (k141_187_283 and k141_61_70) | -
COBALT2tpp: Cobalt transport in via permease (no H+) | Co2+ [periplasm] => Co2+ [cytosol] | several | - | k141_195_52 or k141_31_96 or k141_33_27 | -
COBALT2t3pp: Cobalt (Co+2) transport out via proton antiport (periplasm) | Co2+ [cytosol] + H+ [periplasm] => Co2+ [periplasm] + H+ [cytosol] | several | - | k141_148_46 or k141_93_17 | -
Cobalt2abcppI: Cobalt II transport via ABC system periplasm I | ATP [cytosol] + Co2+ [periplasm] + H2O [cytosol] => ADP [cytosol] + Co2+ [cytosol] + H+ [cytosol] + Phosphate [cytosol] | several | - | k141_243_55 or k141_61_70 or (k141_187_283 and k141_61_70) | -
Kabcpp: Potassium ABC transporter (periplasm) | ATP [cytosol] + H2O [cytosol] + Potassium [periplasm] => ADP [cytosol] + H+ [cytosol] + Potassium [cytosol] + Phosphate [cytosol] | several | 3.6.3.10, 3.6.3.12 | (k141_93_80 and k141_93_81 and k141_93_82) or (k141_93_80 and k141_93_81 and k141_93_82 and k141_93_83) | -
Kt3pp: Potassium transport out via proton antiport (periplasm) | H+ [periplasm] + Potassium [cytosol] => H+ [cytosol] + Potassium [periplasm] | several | - | k141_10_30 or k141_124_13 or k141_124_14 or k141_136_34 or k141_136_4 or k141_236_73 or k141_34_15 or k141_77_163 | -
Kt2pp: Potassium transport in via proton symport (periplasm) | H+ [periplasm] + Potassium [periplasm] => H+ [cytosol] + Potassium [cytosol] | several | - | k141_104_1 or k141_153_12 or k141_82_11 or (k141_105_26 and k141_82_11) or (k141_31_47 and k141_82_11) or (k141_105_26 and k141_31_47 and k141_82_11) | -
MN2t3pp: Manganese (Mn+2) transport out via proton antiport (periplasm) | H+ [periplasm] + Manganese [cytosol] => H+ [cytosol] + Manganese [periplasm] | several | - | k141_148_46 or k141_93_17 | -
MN2tpp: Manganese transport in via permease (no H+) | Manganese [periplasm] => Manganese [cytosol] | several | - | k141_33_27 | -
MNabc_1: Manganese Mn2 transport via ABC system periplasm | ATP [cytosol] + H2O [cytosol] + Manganese [periplasm] => ADP [cytosol] + H+ [cytosol] + Manganese [cytosol] + Phosphate [cytosol] | several | 3.6.3.35 | k141_187_104 or (k141_187_103 and k141_187_104) or (k141_181_6 and k141_181_7 and k141_181_8) or (k141_181_5 and k141_181_6 and k141_181_7 and k141_181_8) | -
NI2abcpp: Nickle (Ni+2) ABC transporter (periplasm) | ATP [cytosol] + H2O [cytosol] + Nickel [cytosol] => ADP [cytosol] + H+ [cytosol] + Nickel [periplasm] + Phosphate [cytosol] | several | 3.6.3.24 | k141_124_131 or k141_124_141 or k141_124_142 | -
NI2tpp: Nickel (+2) transport in via permease (no H+) | Nickel [periplasm] => Nickel [cytosol] | several | - | k141_195_52 or k141_31_96 | -
NI2t3pp: Nickle (Ni+2) transport out via proton antiport (periplasm) | H+ [periplasm] + Nickel [cytosol] => H+ [cytosol] + Nickel [periplasm] | several | - | k141_148_46 or k141_93_17 | -
NI2uabcpp: Nickel transport via ABC system (uptake, periplasm) | ATP [cytosol] + H2O [cytosol] + Nickel [periplasm] => ADP [cytosol] + H+ [cytosol] + Nickel [cytosol] + Phosphate [cytosol] | several | 3.6.3.24 | k141_124_138 or k141_52_112 or (k141_187_283 and k141_61_70) or (k141_124_138 and k141_124_139 and k141_124_140 and k141_124_141 and k141_124_142) | -
NO2t2rpp: Nitrite transport in via proton symport, reversible (periplasm) | H+ [periplasm] + Nitrite [periplasm] => H+ [cytosol] + Nitrite [cytosol] | several | - | k141_10_103 or k141_124_31 or k141_136_42 or k141_32_57 | -
NO3t7pp: Nitrate transport in via nitrite antiport (periplasm) | Nitrite [cytosol] + Nitrate [periplasm] => Nitrite [periplasm] + Nitrate [cytosol] | several | - | k141_136_42 or k141_32_57 | -
ZN2abcpp: Zinc (Zn+2) ABC transporter, efflux (periplasm) | ATP [cytosol] + H2O [cytosol] + Zinc [cytosol] => ADP [cytosol] + H+ [cytosol] + Phosphate [cytosol] + Zinc [periplasm] | several | 3.6.3.5 | k141_124_131 | -
ZN2tpp: Zinc transport in via permease (no H+) | Zinc [periplasm] => Zinc [cytosol] | several | - | k141_33_27 | -
ZN2t3pp: Zinc (Zn+2) transport out via proton antiport (periplasm) | H+ [periplasm] + Zinc [cytosol] => H+ [cytosol] + Zinc [periplasm] | several | - | k141_148_46 or k141_93_17 | -
ZNabcpp: Zinc (Zn+2) transport via ABC system (periplasm) | ATP [cytosol] + H2O [cytosol] + Zinc [periplasm] => ADP [cytosol] + H+ [cytosol] + Phosphate [cytosol] + Zinc [cytosol] | several | 3.6.3.5 | k141_187_104 or (k141_187_103 and k141_187_104) or (k141_187_103 and k141_187_105) or (k141_187_103 and k141_187_104 and k141_187_105) | -